Pyruvate metabolism in Alcaligenes faecalis subsp. faecalis NBRC 13111
Subsystem of AGORA 1.03 Alcaligenes faecalis subsp. faecalis NBRC 13111, a genome-scale metabolic model of Alcaligenes faecalis subsp. faecalis NBRC 13111. It holds 20 reactions and 38 genes.

reaction | equation | compartment | EC | gene rule | PMID
aldehyde dehydrogenase (aminoacetaldehyde, nad[c]) | Aminoacetaldehyde + H2O + NAD+ <=> Glycine + 2 H+ + NADH | cytosol | - | g.239717.CDS.1739 or g.239717.CDS.1044 or g.239717.CDS.81 or g.239717.CDS.3084 or g.239717.CDS.3537 or g.239717.CDS.3643 or g.239717.CDS.2258 or g.239717.CDS.1106 or g.239717.CDS.902 or g.239717.CDS.1722 | -
2-Oxogluterate synthase | CO2 + NADH + Succinyl-CoA => 2-Oxoglutarate + CoA + NAD+ | cytosol | - | g.239717.CDS.1554 or g.239717.CDS.1812 or g.239717.CDS.1437 | -
alcohol dehydrogenase (glycerol) | D-Glyceraldehyde + H+ + NADH <=> Glycerol + NAD+ | cytosol | 1.1.1.21, 1.1.1.72 | g.239717.CDS.2748 or g.239717.CDS.1111 or g.239717.CDS.3229 or g.239717.CDS.2619 or g.239717.CDS.2144 | -
Lactaldehyde Dehydrogenase | H2O + (S)-lactaldehyde + NAD+ => 2 H+ + (S)-lactate + NADH | cytosol | 1.2.1.22 | g.239717.CDS.3368 | -
L-Lactate dehydrogenase, irreversible | 2 Ferricytochrome c + (S)-lactate => 2 Ferrocytochrome C + 2 H+ + pyruvate | cytosol | - | g.239717.CDS.1151 or g.239717.CDS.1861 or g.239717.CDS.1438 or g.239717.CDS.2935 | -
D-Lactate Dehydrogenase | (R)-lactate + NAD+ <=> H+ + NADH + pyruvate | cytosol | 1.1.1.28 | g.239717.CDS.1028 or g.239717.CDS.1028 | -
pyruvate formate lyase | CoA + pyruvate => Acetyl-CoA + Formate | cytosol | 2.3.1.54 | - | -
Acetyl-CoA:carbon-dioxide ligase (ADP-forming) | Acetyl-CoA + Carboxybiotin-carboxyl-carrier protein => Holocarboxylase (biotin covalent bound to Lys residue of apoC) + Malonyl-CoA | cytosol | - | g.239717.CDS.1275 and g.239717.CDS.1265 | -
phosphotransacetylase | Acetyl-CoA + phosphate <=> Acetyl phosphate + CoA | cytosol | 2.3.1.8 | g.239717.CDS.3606 | -
acetate kinase | acetate + ATP <=> Acetyl phosphate + ADP | cytosol | 2.7.2.1, 2.7.2.15 | g.239717.CDS.3004 | -
acylphosphatase (2) | Acetyl phosphate + H2O => acetate + H+ + phosphate | cytosol | 3.6.1.7 | g.239717.CDS.1305 | -
L-Lactate dehydrogenase (ubiquinone) | (S)-lactate + Ubiquinone-8 => pyruvate + Ubiquinol-8 | cytosol | 1.1.2.3 | g.239717.CDS.1151 or g.239717.CDS.1861 or g.239717.CDS.1438 or g.239717.CDS.2935 | -
L-Lactate dehydrogenase (menaquinone) | (S)-lactate + Menaquinone 8 => Menaquinol 8 + pyruvate | cytosol | 1.1.2.3 | g.239717.CDS.2935 or g.239717.CDS.1438 or g.239717.CDS.1861 or g.239717.CDS.1151 | -
Malic Enzyme (NADP) | (S)-malate(2-) + NADP+ => CO2 + NADPH + pyruvate | cytosol | 1.1.1.40 | g.239717.CDS.1029 or g.239717.CDS.1735 or g.239717.CDS.1152 | -
Methylglyoxal Synthase | Dihydroxyacetone phosphate => methylglyoxal + phosphate | cytosol | 4.2.3.3 | g.239717.CDS.942 | -
Lactoylglutathione Lyase | Reduced glutathione + methylglyoxal => (R)-S-lactoylglutathionate(1-) | cytosol | 4.4.1.5 | g.239717.CDS.1806 or g.239717.CDS.2942 or g.239717.CDS.1902 | -
Hydroxyacylglutathione Hydrolase | H2O + (R)-S-lactoylglutathionate(1-) => Reduced glutathione + H+ + (R)-lactate | cytosol | 3.1.2.6 | g.239717.CDS.2562 | -
D-Lactate dehydrogenase irreversible | 2 Ferricytochrome c + (R)-lactate => 2 Ferrocytochrome C + 2 H+ + pyruvate | cytosol | - | g.239717.CDS.1028 | -
D-lactate dehydrogenase | (R)-lactate + Ubiquinone-8 => pyruvate + Ubiquinol-8 | cytosol | - | g.239717.CDS.1028 | -
phosphoenolpyruvate carboxylase | CO2 + H2O + Phosphoenolpyruvate => H+ + Oxaloacetate + phosphate | cytosol | 4.1.1.31 | g.239717.CDS.3079 | -

Genes: g.239717.CDS.1739, g.239717.CDS.1044, g.239717.CDS.81, g.239717.CDS.3084, g.239717.CDS.3537, g.239717.CDS.3643, g.239717.CDS.2258, g.239717.CDS.1106, g.239717.CDS.902, g.239717.CDS.1722, g.239717.CDS.1275, g.239717.CDS.1265, g.239717.CDS.3004, g.239717.CDS.1305, g.239717.CDS.1554, g.239717.CDS.1812, g.239717.CDS.1437, g.239717.CDS.2748, g.239717.CDS.1111, g.239717.CDS.3229, g.239717.CDS.2619, g.239717.CDS.2144, g.239717.CDS.1028, g.239717.CDS.2562, g.239717.CDS.3368, g.239717.CDS.1806, g.239717.CDS.2942, g.239717.CDS.1902, g.239717.CDS.1151, g.239717.CDS.1861, g.239717.CDS.1438, g.239717.CDS.2935, g.239717.CDS.1029, g.239717.CDS.1735, g.239717.CDS.1152, g.239717.CDS.942, g.239717.CDS.3079, g.239717.CDS.3606